# Cardiolipin Biosynthesis CL(20:4(5Z,8Z,11Z,14Z)/20:4(5Z,8Z,11Z,14Z)/20:2(11Z,14Z)/18:2(9Z,12Z)) (SMP0250600)

Organism: Homo sapiens
Category: Metabolite Pathway / Metabolic

## Summary
Cardiolipin (CL) is an important component of the inner mitochondrial membrane where it constitutes about 20% of the total lipid composition. It is essential for the optimal function of numerous enzymes that are involved in mitochondrial energy metabolism (Wikipedia). Cardiolipin biosynthesis occurs mainly in the mitochondria, but there also exists an alternative synthesis route for CDP-diacylglycerol that takes place in the endoplasmic reticulum. This second route may supplement this pathway. All membrane-localized enzymes are coloured dark green in the image. First, dihydroxyacetone phosphate (or glycerone phosphate) from glycolysis is used by the cytosolic enzyme glycerol-3-phosphate dehydrogenase [NAD(+)] to synthesize sn-glycerol 3-phosphate. Second, the mitochondrial outer membrane enzyme glycerol-3-phosphate acyltransferase esterifies an acyl-group to the sn-1 position of sn-glycerol 3-phosphate to form 1-acyl-sn-glycerol 3-phosphate (lysophosphatidic acid or LPA). Third, the enzyme 1-acyl-sn-glycerol-3-phosphate acyltransferase converts LPA into phosphatidic acid (PA or 1,2-diacyl-sn-glycerol 3-phosphate) by esterifying an acyl-group to the sn-2 position of the glycerol backbone. PA is then transferred to the inner mitochondrial membrane to continue cardiolipin synthesis. Fourth, magnesium-dependent phosphatidate cytidylyltransferase catalyzes the conversion of PA into CDP-diacylglycerol. Fifth, CDP-diacylglycerol--glycerol-3-phosphate 3-phosphatidyltransferase synthesizes phosphatidylglycerophosphate (PGP). Sixth, phosphatidylglycerophosphatase and protein-tyrosine phosphatase dephosphorylates PGP to form phosphatidylglycerol (PG). Last, cardiolipin synthase catalyzes the synthesis of cardiolipin by transferring a phosphatidyl group from a second CDP-diacylglycerol to PG. It requires a divalent metal cation cofactor.

## References
PMID 16678169, PMID 21173190, PMID 22409430, PMID 18238778, PMID 16460752, PMID 24549054, PMID 7772607, PMID 14702039, PMID 17974005